One subsystem of 28135.5 (emmamglass/ProbioticsAndWomensHealth), a genome-scale metabolic model of Segatella oris: 12 reactions and 11 genes.
The model file names no subsystems; reactions are grouped by the subsystem or pathway that their identifiers have in BiGG, VMH, KEGG or MetaCyc, so a group may be only a fragment of its pathway.
The model names genes by KEGG entries, such as poc:NCTC13071_00925. These are probably homologs, not this organism's own genes.

1. 2-C-methyl-D-erythritol 2,4-cyclodiphosphate synthase, EC 4.6.1.12
   CMP + 2-C-methyl-D-erythritol2-4-cyclodiphosphate => 2-phospho-4--cytidine5-diphospho-2-C-methyl-D-erythritol  (cytosol)
   Genes: poc:NCTC13071_00925

2. Cdp-Me Kinase, EC 2.7.1.148
   4--cytidine5-diphospho-2-C-methyl-D-erythritol + ATP <=> ADP + H+ + 2-phospho-4--cytidine5-diphospho-2-C-methyl-D-erythritol  (cytosol)
   Genes: poc:NCTC13071_01737

3. (E)-4-hydroxy-3-methylbut-2-en-1-yl-diphosphate:oxidized ferredoxin, EC 1.17.7.1
   2 H+ + 2-C-methyl-D-erythritol2-4-cyclodiphosphate + 2 Reducedferredoxin <=> 1-Hydroxy-2-methyl-2-butenyl 4-diphosphate + H2O + 2 Oxidizedferredoxin  (cytosol)
   Genes: poc:NCTC13071_00570

4. (E)-4-hydroxy-3-methylbut-2-en-1-yl diphosphate reductase, EC 1.17.1.2
   NADH + H+ + 1-Hydroxy-2-methyl-2-butenyl 4-diphosphate => H2O + NAD + DMAPP  (cytosol)
   Genes: sth:STH1670 or poc:NCTC13071_01681 or piv:NCTC13079_00754

5. Isopentenylpyrophosphate Isomerase, EC 5.3.3.2
   Isopentenyldiphosphate <=> DMAPP  (cytosol)
   Genes: tav:G4V39_02645

6. (2E,6E)-farnesyl diphosphate synthetase, EC 2.5.1.1
   Isopentenyldiphosphate + DMAPP => PPi + H+ + Geranyldiphosphate  (cytosol)
   Genes: poc:NCTC13071_02218

7. (2E,6E)-farnesyl diphosphate synthase, EC 2.5.1.10
   Geranyldiphosphate + Isopentenyldiphosphate => PPi + H+ + Farnesyldiphosphate  (cytosol)
   Genes: poc:NCTC13071_02218

8. (2E,6E)-Farnesyl-Diphosphate:Isopentenyl-Diphosphate Farnesyltranstransferase (Adding 5 Isopentenyl Units), EC 2.5.1.90
   5 Isopentenyldiphosphate + Farnesyldiphosphate => Farnesylfarnesylgeraniol + 5 PPi + 5 H+  (cytosol)
   Genes: poc:NCTC13071_00515

9. Trans,Trans-Farnesyl-Diphosphate:Isopentenyl-Diphosphate Farnesyltranstransferase, EC 2.5.1.29
   Isopentenyldiphosphate + Farnesyldiphosphate => Geranylgeranyl diphosphate + PPi + H+  (cytosol)
   Genes: poc:NCTC13071_02218

10. (E)-4-hydroxy-3-methylbut-2-en-1-yl diphosphate reductase, EC 1.17.1.2
   NADPH + H+ + 1-Hydroxy-2-methyl-2-butenyl 4-diphosphate => H2O + NADP + Isopentenyldiphosphate  (cytosol)
   Genes: sth:STH1670 or poc:NCTC13071_01681 or piv:NCTC13079_00754

11. Di-Trans,Poly-Cis-Decaprenyl-Diphosphate:Isopentenyl-Diphosphate, EC 2.5.1.31
   trans,trans,cis-Geranylgeranyl diphosphate + 7 Isopentenyldiphosphate => 7 PPi + 7 H+ + Bactoprenyl diphosphate  (cytosol)
   Genes: poc:NCTC13071_00882

12. 1-Deoxy-D-xylulose-5-phosphate isomeroreductase, EC 1.1.1.267
   2-C-methyl-D-erythritol4-phosphate + NADP <=> NADPH + H+ + 1-deoxy-D-xylulose5-phosphate  (cytosol)
   Genes: poc:NCTC13071_00799

Genes: poc:NCTC13071_00925, poc:NCTC13071_01737, poc:NCTC13071_00515, tav:G4V39_02645, poc:NCTC13071_00570, poc:NCTC13071_00799, poc:NCTC13071_00882, sth:STH1670, poc:NCTC13071_01681, piv:NCTC13079_00754, poc:NCTC13071_02218

Subsystem: Terpenoid backbone biosynthesis